Coprosoma_intestinipullorum_corn_gapFilled_adapted (ParkinsonLab/Chicken_microbiome): gondoate biosynthesis (anaerobic)
Organism: an organism or community that the file does not name
19 reactions and 1 gene.

- H+ + NADH + But-2-enoyl-[acyl-carrier protein] => NAD + Butyryl-ACP in the cytosol. Butyryl-[acyl-carrier protein]:malonyl-CoA C-acyltransferase(decarboxylating, oxoacyl- and enoyl-reducing) (EC 2.3.1.85, 2.3.1.86), encoded by k141_104_5230_6042. KEGG R04429; MetaNetX MNXR108883.
- H+ + Butyryl-ACP + Malonyl-acyl-carrierprotein- => CO2 + 3-Oxohexanoyl-[acp] + ACP in the cytosol. butyryl-[acyl-carrier protein]:malonyl-[acyl-carrier-protein] C-acyltransferase (decarboxylating) (EC 2.3.1.85, 2.3.1.86), encoded by k141_104_5230_6042. KEGG R04952; MetaNetX MNXR109245.
- H+ + NADH + (2E)-Dodecenoyl-[acp] => NAD + Dodecanoyl-ACP in the cytosol. Dodecanoyl-[acyl-carrier protein]:malonyl-CoA C-acyltransferase(decarboxylating, oxoacyl- and enoyl-reducing) (EC 2.3.1.85, 2.3.1.86), encoded by k141_104_5230_6042. KEGG R04724; MetaNetX MNXR109080.
- H+ + Dodecanoyl-ACP + Malonyl-acyl-carrierprotein- => CO2 + 3-oxotetradecanoyl-acp + ACP in the cytosol. dodecanoyl-[acyl-carrier-protein]:malonyl-[acyl-carrier-protein] C-acyltransferase (decarboxylating) (EC 2.3.1.85, 2.3.1.86), encoded by k141_104_5230_6042. KEGG R04726; MetaNetX MNXR109082.
- D-3-Hydroxyhexanoyl-[acp] <=> H2O + (2E)-Hexenoyl-[acp] in the cytosol. (3R)-3-Hydroxybutanoyl-[acyl-carrier-protein] hydro-lyase (EC 2.3.1.85, 2.3.1.86), encoded by k141_104_5230_6042. KEGG R04954; MetaNetX MNXR94887.
- H+ + NADH + (2E)-Hexenoyl-[acp] => NAD + Hexanoyl-ACP in the cytosol. Hexanoyl-[acyl-carrier protein]:malonyl-CoA C-acyltransferase(decarboxylating, oxoacyl- and enoyl-reducing) (EC 2.3.1.85, 2.3.1.86), encoded by k141_104_5230_6042. KEGG R04955; MetaNetX MNXR109246.
- H+ + Hexanoyl-ACP + Malonyl-acyl-carrierprotein- => CO2 + 3-oxooctanoyl-acp + ACP in the cytosol. hexanoyl-[acyl-carrier protein]:malonyl-[acyl-carrier-protein] C-acyltransferase (decarboxylating) (EC 2.3.1.85, 2.3.1.86), encoded by k141_104_5230_6042. KEGG R04957; MetaNetX MNXR109248.
- R-3-hydroxypalmitoyl-acyl-carrierprotein- <=> H2O + (2E)-Hexadecenoyl-[acp] in the cytosol. (3R)-3-Hydroxypalmitoyl-[acyl-carrier-protein] hydro-lyase (EC 2.3.1.85, 2.3.1.86), encoded by k141_104_5230_6042. KEGG R04544; MetaNetX MNXR94881.
- H+ + NADH + (2E)-Hexadecenoyl-[acp] => NAD + hexadecanoyl-acp in the cytosol. Hexadecanoyl-[acyl-carrier protein]:malonyl-CoA C-acyltransferase(decarboxylating, oxoacyl- and enoyl-reducing) (EC 2.3.1.85, 2.3.1.86), encoded by k141_104_5230_6042. KEGG R04969; MetaNetX MNXR109258.
- (R)-3-Hydroxydecanoyl-[acyl-carrier protein] <=> H2O + (2E)-Decenoyl-[acp] in the cytosol. (3R)-3-Hydroxybutanoyl-[acyl-carrier-protein] hydro-lyase (EC 2.3.1.85, 2.3.1.86), encoded by k141_104_5230_6042. KEGG R04535; MetaNetX MNXR94876.
- H+ + NADH + (2E)-Decenoyl-[acp] => NAD + Decanoyl-ACP in the cytosol. Decanoyl-[acyl-carrier protein]:malonyl-CoA C-acyltransferase(decarboxylating, oxoacyl- and enoyl-reducing) (EC 2.3.1.85, 2.3.1.86), encoded by k141_104_5230_6042. KEGG R04961; MetaNetX MNXR109252.
- H+ + Decanoyl-ACP + Malonyl-acyl-carrierprotein- => CO2 + 3-oxododecanoyl-acp + ACP in the cytosol. Decanoyl-[acyl-carrier protein]:malonyl-[acyl-carrier-protein] C-acyltransferase (decarboxylating) (EC 2.3.1.85, 2.3.1.86), encoded by k141_104_5230_6042. KEGG R04963; MetaNetX MNXR109254.
- (R)-3-Hydroxyoctanoyl-[acyl-carrier protein] => H2O + (2E)-Octenoyl-[acp] in the cytosol. (3R)-3-Hydroxybutanoyl-[acyl-carrier-protein] hydro-lyase (EC 2.3.1.85, 2.3.1.86), encoded by k141_104_5230_6042. KEGG R04537; MetaNetX MNXR94888.
- H+ + NADH + (2E)-Octenoyl-[acp] => NAD + Octanoyl-ACP in the cytosol. Octanoyl-[acyl-carrier protein]:malonyl-CoA C-acyltransferase(decarboxylating, oxoacyl- and enoyl-reducing) (EC 2.3.1.85, 2.3.1.86), encoded by k141_104_5230_6042. KEGG R04958; MetaNetX MNXR109249.
- H+ + Octanoyl-ACP + Malonyl-acyl-carrierprotein- => CO2 + 3-oxodecanoyl-acp + ACP in the cytosol. Octanoyl-[acyl-carrier protein]:malonyl-[acyl-carrier-protein] C-acyltransferase (decarboxylating) (EC 2.3.1.85, 2.3.1.86), encoded by k141_104_5230_6042. KEGG R04960; MetaNetX MNXR109251.
- HMA <=> H2O + (2E)-Tetradecenoyl-[acp] in the cytosol. (3R)-3-Hydroxypalmitoyl-[acyl-carrier-protein] hydro-lyase (EC 2.3.1.85, 2.3.1.86), encoded by k141_104_5230_6042. KEGG R04568; MetaNetX MNXR94879.
- H+ + NADH + (2E)-Tetradecenoyl-[acp] => NAD + Myristoyl-ACP in the cytosol. Tetradecanoyl-[acyl-carrier protein]:malonyl-CoA C-acyltransferase(decarboxylating, oxoacyl- and enoyl-reducing) (EC 2.3.1.85, 2.3.1.86), encoded by k141_104_5230_6042. KEGG R04966; MetaNetX MNXR109255.
- H+ + Myristoyl-ACP + Malonyl-acyl-carrierprotein- => CO2 + 3-oxohexadecanoyl-acp + ACP in the cytosol. Tetradecanoyl-[acyl-carrier protein]:malonyl-[acyl-carrier-protein] C-acyltransferase (decarboxylating) (EC 2.3.1.85, 2.3.1.86), encoded by k141_104_5230_6042. KEGG R04968; MetaNetX MNXR109257.
- H+ + Malonyl-acyl-carrierprotein- + Acetyl-ACP => CO2 + Acetoacetyl-ACP + ACP in the cytosol. Acyl-[acyl-carrier-protein]:malonyl-[acyl-carrier-protein] C-acyltransferase (decarboxylating) (EC 2.3.1.85, 2.3.1.86), encoded by k141_104_5230_6042. KEGG R04355; MetaNetX MNXR100912.